Path2Models BMID000000141931: Atrazine degradation
Organism: Gallionella capsiferriformans (strain ES-2)
1 reaction and 2 genes.
The model assigns no subsystems; reactions are grouped by the KEGG pathway of their KEGG reaction, so a group may be only a fragment of its pathway. Arrows are two-way because the pipeline did not curate directions.

1. urea-1-carboxylate amidohydrolase, EC 3.5.1.54
   3 H(+) + urea-1-carboxylate + H2O <=> 2 CO(2) + 2 NH4(+)  (intracellular)
   Genes: Galf_0782 or MetaCyc_GHXI_803_MONOMER